One subsystem of AGORA2 Enterococcus faecalis D173, a genome-scale metabolic model of Enterococcus faecalis D173, version 2.01: 16 reactions and 8 genes.

1. (S)-2-methylbutanoyl-CoA:enzyme N6-(dihydrolipoyl)lysine S-(2-methylbutanoyl)transferase, EC 2.3.1.168
   2-methylbutanoyl-CoA(4-) + dihydrolipoamide ⇌ S-(2-Methylbutanoyl)-dihydrolipoamide + Coenzyme A  (cytosol)
   Genes: WOS_RS11240

2. 3-methylbutanoyl-CoA:enzyme N6-(dihydrolipoyl)lysine, EC 2.3.1.168
   dihydrolipoamide + Isovaleryl-CoA ⇌ S-(2-Methylbutanoyl)-dihydrolipoamide + Coenzyme A  (cytosol)
   Genes: WOS_RS11240

3. LPAMMBT2, EC 1.2.4.4
   2-Methyl-1-hydroxybutyl-TPP + lipoamide ⇌ S-(2-Methylbutanoyl)-dihydrolipoamide + Thiamine diphosphate  (cytosol)
   Genes: WOS_RS11250 and WOS_RS11245

4. Branched-chain alpha-keto acid dehydrogenase, E1 component, beta subunit (EC 1.2.4.4)
   3-methyl-2-oxobutanoate + proton + Thiamine diphosphate → 2-Methyl-1-hydroxypropyl-TPP + Carbon dioxide  (cytosol)
   Genes: WOS_RS11245 and WOS_RS11250

5. LPAMMPT, EC 1.2.4.4
   2-Methyl-1-hydroxypropyl-TPP + lipoamide ⇌ S-(2-Methylpropanoyl)-dihydrolipoamide + Thiamine diphosphate  (cytosol)
   Genes: WOS_RS11250 and WOS_RS11245

6. 2-methylpropanoyl-coa[c]:enzyme N6-(dihydrolipoyl)lysine, EC 2.3.1.168
   dihydrolipoamide + isobutyryl-CoA(4-) ⇌ S-(2-Methylpropanoyl)-dihydrolipoamide + Coenzyme A  (cytosol)
   Genes: WOS_RS11240

7. 3 methyl 2 oxopentanoate decarboxylase, EC 1.2.4.4
   3-methyl-2-oxopentanoate + proton + Thiamine diphosphate → 2-Methyl-1-hydroxybutyl-TPP + Carbon dioxide  (cytosol)
   Genes: WOS_RS11245 and WOS_RS11250

8. 4-methyl-2-oxopentanoate decarboxylase, EC 1.2.4.4
   4-methyl-2-oxopentanoate + proton + Thiamine diphosphate → 3-Methyl-1-hydroxybutyl-TPP + Carbon dioxide  (cytosol)
   Genes: WOS_RS11250 and WOS_RS11245

9. LPAMMBT, EC 1.2.4.4
   3-Methyl-1-hydroxybutyl-TPP + lipoamide ⇌ S-(3-Methylbutanoyl)-dihydrolipoamide + Thiamine diphosphate  (cytosol)
   Genes: WOS_RS11245 and WOS_RS11250

10. pyruvatethiamin diphosphate acetaldehydetransferase, EC 2.2.1.6
   proton + Pyruvate + Thiamine diphosphate → Carbon dioxide + Hydroxy ethyl Thiamin diphosphate  (cytosol)
   Genes: WOS_RS09030 or (WOS_RS09725 and WOS_RS09720)

11. Lipoamide synthase, EC 1.2.4.1
   S-Acetyldihydrolipoamide + Thiamine diphosphate → Hydroxy ethyl Thiamin diphosphate + lipoamide  (cytosol)
   Genes: WOS_RS09725 and WOS_RS09720

12. Isoleucine Transaminase, EC 2.6.1.42
   2-Oxoglutarate + L-isoleucine ⇌ 3-methyl-2-oxopentanoate + L-glutamate  (cytosol)
   Genes: 1169310.3.1652_18.peg

13. Leucine Transaminase, EC 2.6.1.42, 2.6.1.6, 2.6.1.67
   2-Oxoglutarate + L-leucine ⇌ 4-methyl-2-oxopentanoate + L-glutamate  (cytosol)
   Genes: 1169310.3.1652_18.peg

14. Valine Transaminase, EC 2.6.1.42, 2.6.1.6
   2-Oxoglutarate + L-valine ⇌ 3-methyl-2-oxobutanoate + L-glutamate  (cytosol)
   Genes: 1169310.3.1652_18.peg

15. methylmalonate-semialdehyde dehydrogenase, EC 1.2.1.27
   2-methyl-3-oxopropanoate + Coenzyme A + Nicotinamide adenine dinucleotide → Carbon dioxide + Nicotinamide adenine dinucleotide - reduced + Propanoyl-CoA  (cytosol)
   Genes: WOS_RS13355

16. methylmalonate-semialdehyde dehydrogenase (malonic semialdehyde), EC 1.2.1.27
   Coenzyme A + 3-oxopropanoate + Nicotinamide adenine dinucleotide → Acetyl-CoA + Carbon dioxide + Nicotinamide adenine dinucleotide - reduced  (cytosol)
   Genes: WOS_RS13355

Subsystem: Valine, leucine, and isoleucine metabolism